One subsystem of AGORA2 Mycobacterium abscessus 4S 0726 RB, a genome-scale metabolic model of Mycobacterium abscessus 4S 0726 RB, version 2.01: 9 reactions and 46 genes.
Reactions are grouped by the subsystem they have in other AGORA2 strains.

reaction | equation | compartment | EC | gene rule | PMID
Acetoacetyl Coenzyme A:Acetate Coa-Transferase | Acetoacetate + ATP + CoA -> Acetoacetyl-CoA + AMP + Diphosphate | cytoplasm | 6.2.1.16 | HK00_RS19405 or HK00_RS04970 or HK00_RS19400 or HK00_RS04975 or (unknown gene and (HK00_RS03445 or HK00_RS04970 or HK00_RS17690 or HK00_RS17110 or HK00_RS12395 or HK00_RS03845 or HK00_RS06200 or HK00_RS05040 or HK00_RS14375 or HK00_RS14230 or HK00_RS18695 or HK00_RS14035 or HK00_RS09390 or HK00_RS12390 or HK00_RS15430 or HK00_RS20240 or HK00_RS04130 or HK00_RS06215 or HK00_RS04625 or HK00_RS19405 or HK00_RS24430 or HK00_RS20410 or HK00_RS05140 or HK00_RS16795 or HK00_RS19400 or HK00_RS02325 or HK00_RS22830 or HK00_RS0123680 or HK00_RS22515 or HK00_RS21345 or HK00_RS19455 or HK00_RS06510 or HK00_RS09000 or HK00_RS04175 or HK00_RS17365 or HK00_RS08825 or HK00_RS10000)) | -
Methylmalonyl-CoA mutase | Succinyl-CoA <-> (R)-methylmalonyl-CoA(5-) | cytoplasm | 5.4.99.2 | HK00_RS13575 | -
Acetate Coenzyme A Ligase (ADP-Forming) | ATP + CoA + Propionate -> ADP + phosphate + Propanoyl-CoA | cytoplasm | 6.2.1.13 | HK00_RS00515 and unknown gene | -
2-Methylcitrate Synthase | H2O + Oxaloacetate + Propanoyl-CoA -> 2-methylcitrate(3-) + CoA + H+ | cytoplasm | 2.3.3.5 | HK00_RS03880 | -
2-methylcitrate dehydratase | 2-methylcitrate(3-) -> (Z)-but-2-ene-1,2,3-tricarboxylate + H2O | cytoplasm | 4.2.1.79 | HK00_RS03890 | -
2-Methylisocitrate Dehydratase | (Z)-but-2-ene-1,2,3-tricarboxylate + H2O <-> (2S,3R)-3-hydroxybutane-1,2,3-tricarboxylate | cytoplasm | 4.2.1.99 | HK00_RS13480 | -
methylisocitrate lyase | (2S,3R)-3-hydroxybutane-1,2,3-tricarboxylate <-> Pyruvate + Succinate | cytoplasm | 4.1.3.30 | HK00_RS03885 | -
Phosphate acetyltransferase | phosphate + Propanoyl-CoA -> CoA + Propanoyl phosphate | cytoplasm | 2.3.1.8 | HK00_RS05710 | -
Propionate kinase | ADP + Propanoyl phosphate <-> ATP + Propionate | cytoplasm | 2.7.2.1 | HK00_RS05715 | -

Genes: HK00_RS19405, HK00_RS04970, HK00_RS19400, HK00_RS04975, HK00_RS03445, HK00_RS17690, HK00_RS17110, HK00_RS12395, HK00_RS03845, HK00_RS06200, HK00_RS05040, HK00_RS14375, HK00_RS14230, HK00_RS18695, HK00_RS14035, HK00_RS09390, HK00_RS12390, HK00_RS15430, HK00_RS20240, HK00_RS04130, HK00_RS06215, HK00_RS04625, HK00_RS24430, HK00_RS20410, HK00_RS05140, HK00_RS16795, HK00_RS02325, HK00_RS22830, HK00_RS0123680, HK00_RS22515, HK00_RS21345, HK00_RS19455, HK00_RS06510, HK00_RS09000, HK00_RS04175, HK00_RS17365, HK00_RS08825, HK00_RS10000, HK00_RS00515, HK00_RS03890, HK00_RS03885, HK00_RS03880, HK00_RS13480, HK00_RS13575, HK00_RS05715, HK00_RS05710

Subsystem: Propanoate metabolism